A KEGG organism pathway
Organism: Parasphingopyxis sp. CP4 (Prokaryotes > Bacteria > Alphaproteobacteria > Parasphingopyxis)
Genes are placed on KEGG's reference pathway by orthology. The organism may not use every step.
Only part of this genome's gene assignments is listed here. (part 1 of 7)

Reaction sequence 1
1) Acetyl-[acyl-carrier protein] + Malonyl-[acyl-carrier protein] <=> Acetoacetyl-[acp]. Acetyl-[acyl-carrier protein] + Malonyl-[acyl-carrier protein] <=> Acetoacetyl-[acp] + CO2 + Acyl-carrier protein (R04355, EC 2.3.1.179). Catalysed by 3-oxoacyl-[acyl-carrier-protein] synthase II: fabF (HFP51_02740).
2) Acetoacetyl-[acp] <=> (3R)-3-Hydroxybutanoyl-[acyl-carrier protein]. (3R)-3-Hydroxybutanoyl-[acyl-carrier protein] + NADP+ <=> Acetoacetyl-[acp] + NADPH + H+ (R04533, EC 1.1.1.100). Catalysed by 3-oxoacyl-[acyl-carrier protein] reductase: HFP51_00445, fabG (HFP51_02730), HFP51_07415, HFP51_08875, HFP51_14090.
3) (3R)-3-Hydroxybutanoyl-[acyl-carrier protein] <=> But-2-enoyl-[acyl-carrier protein]. (3R)-3-Hydroxybutanoyl-[acyl-carrier protein] <=> But-2-enoyl-[acyl-carrier protein] + H2O (R04428, EC 4.2.1.59). Catalysed by 3-hydroxyacyl-[acyl-carrier-protein] dehydratase: fabZ (HFP51_04360).
4) But-2-enoyl-[acyl-carrier protein] <=> Butyryl-[acp]. Butyryl-[acp] + NAD+ <=> But-2-enoyl-[acyl-carrier protein] + NADH + H+ (R04429, EC 1.3.1.9). Catalysed by enoyl-[acyl-carrier protein] reductase I: fabI (HFP51_08005); enoyl-[acyl-carrier protein] reductase II: HFP51_07785. Alternatively: Butyryl-[acp] + NADP+ <=> But-2-enoyl-[acyl-carrier protein] + NADPH + H+ (R04430, EC 1.3.1.10). Catalysed by enoyl-[acyl-carrier protein] reductase I: fabI.
5) Butyryl-[acp] + Malonyl-[acyl-carrier protein] <=> 3-Oxohexanoyl-[acp]. Butyryl-[acp] + Malonyl-[acyl-carrier protein] <=> 3-Oxohexanoyl-[acp] + CO2 + Acyl-carrier protein (R04952, EC 2.3.1.179). Catalysed by 3-oxoacyl-[acyl-carrier-protein] synthase II: fabF.
6) 3-Oxohexanoyl-[acp] <=> (3R)-3-Hydroxyhexanoyl-[acyl-carrier protein]. (3R)-3-Hydroxyhexanoyl-[acyl-carrier protein] + NADP+ <=> 3-Oxohexanoyl-[acp] + NADPH + H+ (R04953, EC 1.1.1.100). Catalysed by 3-oxoacyl-[acyl-carrier protein] reductase: HFP51_00445, fabG, HFP51_07415, HFP51_08875, HFP51_14090.
7) (3R)-3-Hydroxyhexanoyl-[acyl-carrier protein] <=> trans-Hex-2-enoyl-[acp]. (3R)-3-Hydroxyhexanoyl-[acyl-carrier protein] <=> trans-Hex-2-enoyl-[acp] + H2O (R04954, EC 4.2.1.59). Catalysed by 3-hydroxyacyl-[acyl-carrier-protein] dehydratase: fabZ.
8) trans-Hex-2-enoyl-[acp] <=> Hexanoyl-[acp]. Hexanoyl-[acp] + NAD+ <=> trans-Hex-2-enoyl-[acp] + NADH + H+ (R04955, EC 1.3.1.9). Catalysed by enoyl-[acyl-carrier protein] reductase I: fabI; enoyl-[acyl-carrier protein] reductase II: HFP51_07785. Alternatively: Hexanoyl-[acp] + NADP+ <=> trans-Hex-2-enoyl-[acp] + NADPH + H+ (R04956, EC 1.3.1.10). Catalysed by enoyl-[acyl-carrier protein] reductase I: fabI.
9) Hexanoyl-[acp] + Malonyl-[acyl-carrier protein] <=> 3-Oxooctanoyl-[acp]. Hexanoyl-[acp] + Malonyl-[acyl-carrier protein] <=> 3-Oxooctanoyl-[acp] + CO2 + Acyl-carrier protein (R04957, EC 2.3.1.179). Catalysed by 3-oxoacyl-[acyl-carrier-protein] synthase II: fabF.
10) 3-Oxooctanoyl-[acp] <=> (3R)-3-Hydroxyoctanoyl-[acyl-carrier protein]. (3R)-3-Hydroxyoctanoyl-[acyl-carrier protein] + NADP+ <=> 3-Oxooctanoyl-[acp] + NADPH + H+ (R04536, EC 1.1.1.100). Catalysed by 3-oxoacyl-[acyl-carrier protein] reductase: HFP51_00445, fabG, HFP51_07415, HFP51_08875, HFP51_14090.
11) (3R)-3-Hydroxyoctanoyl-[acyl-carrier protein] <=> trans-Oct-2-enoyl-[acp]. (3R)-3-Hydroxyoctanoyl-[acyl-carrier protein] <=> trans-Oct-2-enoyl-[acp] + H2O (R04537, EC 4.2.1.59). Catalysed by 3-hydroxyacyl-[acyl-carrier-protein] dehydratase: fabZ.
12) trans-Oct-2-enoyl-[acp] <=> Octanoyl-[acp]. Octanoyl-[acp] + NAD+ <=> trans-Oct-2-enoyl-[acp] + NADH + H+ (R04958, EC 1.3.1.9). Catalysed by enoyl-[acyl-carrier protein] reductase I: fabI; enoyl-[acyl-carrier protein] reductase II: HFP51_07785. Alternatively: Octanoyl-[acp] + NADP+ <=> trans-Oct-2-enoyl-[acp] + NADPH + H+ (R04959, EC 1.3.1.10). Catalysed by enoyl-[acyl-carrier protein] reductase I: fabI.
13) Octanoyl-[acp] + Malonyl-[acyl-carrier protein] <=> 3-Oxodecanoyl-[acp]. Octanoyl-[acp] + Malonyl-[acyl-carrier protein] <=> 3-Oxodecanoyl-[acp] + CO2 + Acyl-carrier protein (R04960, EC 2.3.1.179). Catalysed by 3-oxoacyl-[acyl-carrier-protein] synthase II: fabF.
14) 3-Oxodecanoyl-[acp] <=> (3R)-3-Hydroxydecanoyl-[acyl-carrier protein]. (3R)-3-Hydroxydecanoyl-[acyl-carrier protein] + NADP+ <=> 3-Oxodecanoyl-[acp] + NADPH (R04534, EC 1.1.1.100). Catalysed by 3-oxoacyl-[acyl-carrier protein] reductase: HFP51_00445, fabG, HFP51_07415, HFP51_08875, HFP51_14090.
15) (3R)-3-Hydroxydecanoyl-[acyl-carrier protein] <=> trans-Dec-2-enoyl-[acp]. (3R)-3-Hydroxydecanoyl-[acyl-carrier protein] <=> trans-Dec-2-enoyl-[acp] + H2O (R04535, EC 4.2.1.59). Catalysed by 3-hydroxyacyl-[acyl-carrier-protein] dehydratase: fabZ.
16) trans-Dec-2-enoyl-[acp] <=> Decanoyl-[acp]. Decanoyl-[acp] + NAD+ <=> trans-Dec-2-enoyl-[acp] + NADH + H+ (R04961, EC 1.3.1.9). Catalysed by enoyl-[acyl-carrier protein] reductase I: fabI; enoyl-[acyl-carrier protein] reductase II: HFP51_07785. Alternatively: Decanoyl-[acp] + NADP+ <=> trans-Dec-2-enoyl-[acp] + NADPH + H+ (R04962, EC 1.3.1.10). Catalysed by enoyl-[acyl-carrier protein] reductase I: fabI.
17) Decanoyl-[acp] + Malonyl-[acyl-carrier protein] <=> 3-Oxododecanoyl-[acp]. Decanoyl-[acp] + Malonyl-[acyl-carrier protein] <=> 3-Oxododecanoyl-[acp] + CO2 + Acyl-carrier protein (R04963, EC 2.3.1.179). Catalysed by 3-oxoacyl-[acyl-carrier-protein] synthase II: fabF.
18) 3-Oxododecanoyl-[acp] <=> (3R)-3-Hydroxydodecanoyl-[acyl-carrier protein]. (3R)-3-Hydroxydodecanoyl-[acyl-carrier protein] + NADP+ <=> 3-Oxododecanoyl-[acp] + NADPH + H+ (R04964, EC 1.1.1.100). Catalysed by 3-oxoacyl-[acyl-carrier protein] reductase: HFP51_00445, fabG, HFP51_07415, HFP51_08875, HFP51_14090.
19) (3R)-3-Hydroxydodecanoyl-[acyl-carrier protein] <=> trans-Dodec-2-enoyl-[acp]. (3R)-3-Hydroxydodecanoyl-[acyl-carrier protein] <=> trans-Dodec-2-enoyl-[acp] + H2O (R04965, EC 4.2.1.59). Catalysed by 3-hydroxyacyl-[acyl-carrier-protein] dehydratase: fabZ.
20) trans-Dodec-2-enoyl-[acp] <=> Dodecanoyl-[acyl-carrier protein]. Dodecanoyl-[acyl-carrier protein] + NAD+ <=> trans-Dodec-2-enoyl-[acp] + NADH + H+ (R04724, EC 1.3.1.9). Catalysed by enoyl-[acyl-carrier protein] reductase I: fabI; enoyl-[acyl-carrier protein] reductase II: HFP51_07785. Alternatively: Dodecanoyl-[acyl-carrier protein] + NADP+ <=> trans-Dodec-2-enoyl-[acp] + NADPH + H+ (R04725, EC 1.3.1.10). Catalysed by enoyl-[acyl-carrier protein] reductase I: fabI.
21) Dodecanoyl-[acyl-carrier protein] + Malonyl-[acyl-carrier protein] <=> 3-Oxotetradecanoyl-[acp]. Dodecanoyl-[acyl-carrier protein] + Malonyl-[acyl-carrier protein] <=> 3-Oxotetradecanoyl-[acp] + CO2 + Acyl-carrier protein (R04726, EC 2.3.1.179). Catalysed by 3-oxoacyl-[acyl-carrier-protein] synthase II: fabF.
22) 3-Oxotetradecanoyl-[acp] <=> (3R)-3-Hydroxytetradecanoyl-[acyl-carrier protein]. (3R)-3-Hydroxytetradecanoyl-[acyl-carrier protein] + NADP+ <=> 3-Oxotetradecanoyl-[acp] + NADPH + H+ (R04566, EC 1.1.1.100). Catalysed by 3-oxoacyl-[acyl-carrier protein] reductase: HFP51_00445, fabG, HFP51_07415, HFP51_08875, HFP51_14090.
23) (3R)-3-Hydroxytetradecanoyl-[acyl-carrier protein] <=> trans-Tetradec-2-enoyl-[acp]. (3R)-3-Hydroxytetradecanoyl-[acyl-carrier protein] <=> trans-Tetradec-2-enoyl-[acp] + H2O (R04568, EC 4.2.1.59). Catalysed by 3-hydroxyacyl-[acyl-carrier-protein] dehydratase: fabZ.
24) trans-Tetradec-2-enoyl-[acp] <=> Tetradecanoyl-[acp]. Tetradecanoyl-[acp] + NAD+ <=> trans-Tetradec-2-enoyl-[acp] + NADH + H+ (R04966, EC 1.3.1.9). Catalysed by enoyl-[acyl-carrier protein] reductase I: fabI; enoyl-[acyl-carrier protein] reductase II: HFP51_07785. Alternatively: Tetradecanoyl-[acp] + NADP+ <=> trans-Tetradec-2-enoyl-[acp] + NADPH + H+ (R04967, EC 1.3.1.10). Catalysed by enoyl-[acyl-carrier protein] reductase I: fabI.
25) Tetradecanoyl-[acp] + Malonyl-[acyl-carrier protein] <=> 3-Oxohexadecanoyl-[acp]. Tetradecanoyl-[acp] + Malonyl-[acyl-carrier protein] <=> 3-Oxohexadecanoyl-[acp] + CO2 + Acyl-carrier protein (R04968, EC 2.3.1.179). Catalysed by 3-oxoacyl-[acyl-carrier-protein] synthase II: fabF.
26) 3-Oxohexadecanoyl-[acp] <=> (3R)-3-Hydroxypalmitoyl-[acyl-carrier protein]. (3R)-3-Hydroxypalmitoyl-[acyl-carrier protein] + NADP+ <=> 3-Oxohexadecanoyl-[acp] + NADPH + H+ (R04543, EC 1.1.1.100). Catalysed by 3-oxoacyl-[acyl-carrier protein] reductase: HFP51_00445, fabG, HFP51_07415, HFP51_08875, HFP51_14090.
27) (3R)-3-Hydroxypalmitoyl-[acyl-carrier protein] <=> trans-Hexadec-2-enoyl-[acp]. (3R)-3-Hydroxypalmitoyl-[acyl-carrier protein] <=> trans-Hexadec-2-enoyl-[acp] + H2O (R04544, EC 4.2.1.59). Catalysed by 3-hydroxyacyl-[acyl-carrier-protein] dehydratase: fabZ.
28) trans-Hexadec-2-enoyl-[acp] <=> Hexadecanoyl-[acp]. Hexadecanoyl-[acp] + NAD+ <=> trans-Hexadec-2-enoyl-[acp] + NADH + H+ (R04969, EC 1.3.1.9). Catalysed by enoyl-[acyl-carrier protein] reductase I: fabI; enoyl-[acyl-carrier protein] reductase II: HFP51_07785. Alternatively: Hexadecanoyl-[acp] + NADP+ <=> trans-Hexadec-2-enoyl-[acp] + NADPH + H+ (R04970, EC 1.3.1.10). Catalysed by enoyl-[acyl-carrier protein] reductase I: fabI.

Reaction sequence 2
1) Palmitoyl-CoA <=> trans-Hexadec-2-enoyl-CoA. Palmitoyl-CoA + FAD <=> trans-Hexadec-2-enoyl-CoA + FADH2 (R01279, EC 1.3.8.7). Catalysed by acyl-CoA dehydrogenase: HFP51_01100, HFP51_02710, HFP51_07440, HFP51_07655, HFP51_09890, HFP51_10000.
2) trans-Hexadec-2-enoyl-CoA <=> (S)-3-Hydroxyhexadecanoyl-CoA. (S)-3-Hydroxyhexadecanoyl-CoA <=> trans-Hexadec-2-enoyl-CoA + H2O (R04738, EC 4.2.1.17). Catalysed by enoyl-CoA hydratase: HFP51_06455, HFP51_13665; enoyl-CoA hydratase: HFP51_00845.
3) (S)-3-Hydroxyhexadecanoyl-CoA <=> 3-Oxopalmitoyl-CoA. (S)-3-Hydroxyhexadecanoyl-CoA + NAD+ <=> 3-Oxopalmitoyl-CoA + NADH + H+ (R04737, EC 1.1.1.35). Catalysed by 3-hydroxyacyl-CoA dehydrogenase: HFP51_13780.
4) 3-Oxopalmitoyl-CoA <=> Tetradecanoyl-CoA + Acetyl-CoA. Tetradecanoyl-CoA + Acetyl-CoA <=> CoA + 3-Oxopalmitoyl-CoA (R03991, EC 2.3.1.16). Catalysed by acetyl-CoA acyltransferase: HFP51_01400, HFP51_02200, HFP51_10005.
5) Tetradecanoyl-CoA <=> trans-Tetradec-2-enoyl-CoA. Tetradecanoyl-CoA + FAD <=> trans-Tetradec-2-enoyl-CoA + FADH2 (R03990, EC 1.3.8.7). Catalysed by acyl-CoA dehydrogenase: HFP51_01100, HFP51_02710, HFP51_07440, HFP51_07655, HFP51_09890, HFP51_10000.
6) trans-Tetradec-2-enoyl-CoA <=> (S)-3-Hydroxytetradecanoyl-CoA. (S)-3-Hydroxytetradecanoyl-CoA <=> trans-Tetradec-2-enoyl-CoA + H2O (R04740, EC 4.2.1.17). Catalysed by enoyl-CoA hydratase: HFP51_06455, HFP51_13665; enoyl-CoA hydratase: HFP51_00845.
7) (S)-3-Hydroxytetradecanoyl-CoA <=> 3-Oxotetradecanoyl-CoA. (S)-3-Hydroxytetradecanoyl-CoA + NAD+ <=> 3-Oxotetradecanoyl-CoA + NADH (R04739, EC 1.1.1.35). Catalysed by 3-hydroxyacyl-CoA dehydrogenase: HFP51_13780.
8) 3-Oxotetradecanoyl-CoA <=> Lauroyl-CoA + Acetyl-CoA. Lauroyl-CoA + Acetyl-CoA <=> CoA + 3-Oxotetradecanoyl-CoA (R03858, EC 2.3.1.16). Catalysed by acetyl-CoA acyltransferase: HFP51_01400, HFP51_02200, HFP51_10005.
9) Lauroyl-CoA <=> 2-trans-Dodecenoyl-CoA. Lauroyl-CoA + FAD <=> 2-trans-Dodecenoyl-CoA + FADH2 (R03857, EC 1.3.8.7). Catalysed by acyl-CoA dehydrogenase: HFP51_01100, HFP51_02710, HFP51_07440, HFP51_07655, HFP51_09890, HFP51_10000.
10) 2-trans-Dodecenoyl-CoA <=> (S)-3-Hydroxydodecanoyl-CoA. (S)-3-Hydroxydodecanoyl-CoA <=> 2-trans-Dodecenoyl-CoA + H2O (R04170, EC 4.2.1.17). Catalysed by enoyl-CoA hydratase: HFP51_06455, HFP51_13665; enoyl-CoA hydratase: HFP51_00845.
11) (S)-3-Hydroxydodecanoyl-CoA <=> 3-Oxododecanoyl-CoA. (S)-3-Hydroxydodecanoyl-CoA + NAD+ <=> 3-Oxododecanoyl-CoA + NADH + H+ (R04741, EC 1.1.1.35). Catalysed by 3-hydroxyacyl-CoA dehydrogenase: HFP51_13780.
12) 3-Oxododecanoyl-CoA <=> Decanoyl-CoA + Acetyl-CoA. Decanoyl-CoA + Acetyl-CoA <=> CoA + 3-Oxododecanoyl-CoA (R04742, EC 2.3.1.16). Catalysed by acetyl-CoA acyltransferase: HFP51_01400, HFP51_02200, HFP51_10005.
13) Decanoyl-CoA <=> trans-Dec-2-enoyl-CoA. Decanoyl-CoA + FAD <=> trans-Dec-2-enoyl-CoA + FADH2 (R04754, EC 1.3.8.7). Catalysed by acyl-CoA dehydrogenase: HFP51_01100, HFP51_02710, HFP51_07440, HFP51_07655, HFP51_09890, HFP51_10000.
14) trans-Dec-2-enoyl-CoA <=> (S)-Hydroxydecanoyl-CoA. (S)-Hydroxydecanoyl-CoA <=> trans-Dec-2-enoyl-CoA + H2O (R04744, EC 4.2.1.17). Catalysed by enoyl-CoA hydratase: HFP51_06455, HFP51_13665; enoyl-CoA hydratase: HFP51_00845.
15) (S)-Hydroxydecanoyl-CoA <=> 3-Oxodecanoyl-CoA. (S)-Hydroxydecanoyl-CoA + NAD+ <=> 3-Oxodecanoyl-CoA + NADH + H+ (R04743, EC 1.1.1.35). Catalysed by 3-hydroxyacyl-CoA dehydrogenase: HFP51_13780.
16) 3-Oxodecanoyl-CoA <=> Octanoyl-CoA + Acetyl-CoA. Octanoyl-CoA + Acetyl-CoA <=> CoA + 3-Oxodecanoyl-CoA (R03778, EC 2.3.1.16). Catalysed by acetyl-CoA acyltransferase: HFP51_01400, HFP51_02200, HFP51_10005.
17) Octanoyl-CoA <=> trans-Oct-2-enoyl-CoA. Octanoyl-CoA + FAD <=> trans-Oct-2-enoyl-CoA + FADH2 (R03777, EC 1.3.8.7). Catalysed by acyl-CoA dehydrogenase: HFP51_01100, HFP51_02710, HFP51_07440, HFP51_07655, HFP51_09890, HFP51_10000.
18) trans-Oct-2-enoyl-CoA <=> (S)-3-Hydroxyoctanoyl-CoA. (S)-3-Hydroxyoctanoyl-CoA <=> trans-Oct-2-enoyl-CoA + H2O (R04746, EC 4.2.1.17). Catalysed by enoyl-CoA hydratase: HFP51_06455, HFP51_13665; enoyl-CoA hydratase: HFP51_00845.
19) (S)-3-Hydroxyoctanoyl-CoA <=> 3-Oxooctanoyl-CoA. (S)-3-Hydroxyoctanoyl-CoA + NAD+ <=> 3-Oxooctanoyl-CoA + NADH + H+ (R04745, EC 1.1.1.35). Catalysed by 3-hydroxyacyl-CoA dehydrogenase: HFP51_13780.
20) 3-Oxooctanoyl-CoA <=> Hexanoyl-CoA + Acetyl-CoA. Hexanoyl-CoA + Acetyl-CoA <=> CoA + 3-Oxooctanoyl-CoA (R04747, EC 2.3.1.16). Catalysed by acetyl-CoA acyltransferase: HFP51_01400, HFP51_02200, HFP51_10005.
21) Hexanoyl-CoA <=> trans-Hex-2-enoyl-CoA. Hexanoyl-CoA + FAD <=> trans-Hex-2-enoyl-CoA + FADH2 (R04751, EC 1.3.8.7). Catalysed by acyl-CoA dehydrogenase: HFP51_01100, HFP51_02710, HFP51_07440, HFP51_07655, HFP51_09890, HFP51_10000.
22) trans-Hex-2-enoyl-CoA <=> (S)-Hydroxyhexanoyl-CoA. (S)-Hydroxyhexanoyl-CoA <=> trans-Hex-2-enoyl-CoA + H2O (R04749, EC 4.2.1.17). Catalysed by enoyl-CoA hydratase: HFP51_06455, HFP51_13665.
23) (S)-Hydroxyhexanoyl-CoA <=> 3-Oxohexanoyl-CoA. (S)-Hydroxyhexanoyl-CoA + NAD+ <=> 3-Oxohexanoyl-CoA + NADH + H+ (R04748, EC 1.1.1.35). Catalysed by 3-hydroxyacyl-CoA dehydrogenase: HFP51_13780.
24) 3-Oxohexanoyl-CoA <=> Butanoyl-CoA + Acetyl-CoA. Acetyl-CoA + Butanoyl-CoA <=> CoA + 3-Oxohexanoyl-CoA (R01177, EC 2.3.1.16, 2.3.1.9). Catalysed by acetyl-CoA C-acetyltransferase: HFP51_01400, HFP51_02200, HFP51_06610, HFP51_07390, HFP51_07465, HFP51_10005, HFP51_13505, HFP51_13835.
25) Butanoyl-CoA <=> Crotonoyl-CoA. Butanoyl-CoA + FAD <=> FADH2 + Crotonoyl-CoA (R01175, EC 1.3.8.7). Catalysed by acyl-CoA dehydrogenase: HFP51_01100, HFP51_02710, HFP51_07440, HFP51_07655, HFP51_09890, HFP51_10000.
26) Crotonoyl-CoA <=> (S)-3-Hydroxybutanoyl-CoA. (S)-3-Hydroxybutanoyl-CoA <=> Crotonoyl-CoA + H2O (R03026, EC 4.2.1.17). Catalysed by enoyl-CoA hydratase: HFP51_06455, HFP51_13665; enoyl-CoA hydratase: HFP51_00845.
27) (S)-3-Hydroxybutanoyl-CoA <=> Acetoacetyl-CoA. (S)-3-Hydroxybutanoyl-CoA + NAD+ <=> Acetoacetyl-CoA + NADH + H+ (R01975, EC 1.1.1.35). Catalysed by 3-hydroxyacyl-CoA dehydrogenase: HFP51_13780.
28) Acetoacetyl-CoA <=> Acetyl-CoA. 2 Acetyl-CoA <=> CoA + Acetoacetyl-CoA (R00238, EC 2.3.1.16, 2.3.1.9). Catalysed by acetyl-CoA C-acetyltransferase: HFP51_01400, HFP51_02200, HFP51_06610, HFP51_07390, HFP51_07465, HFP51_10005, HFP51_13505, HFP51_13835.

Reaction sequence 3
1) Acetyl-CoA + Oxaloacetate <=> Citrate. Citrate + CoA <=> Acetyl-CoA + H2O + Oxaloacetate (R00351, EC 2.3.3.1). Catalysed by citrate synthase: HFP51_05465.
2) Citrate <=> Isocitrate. Citrate <=> cis-Aconitate + H2O (R01325, EC 4.2.1.3). Catalysed by aconitate hydratase A / 2-methylisocitrate dehydratase: acnA (HFP51_12740). Then: Isocitrate <=> cis-Aconitate + H2O (R01900, EC 4.2.1.3). Catalysed by aconitate hydratase A / 2-methylisocitrate dehydratase: acnA. Alternatively: Citrate <=> Isocitrate (R01324, EC 4.2.1.3). Catalysed by aconitate hydratase A / 2-methylisocitrate dehydratase: acnA.
3) Isocitrate <=> 2-Oxoglutarate. Isocitrate + NADP+ <=> Oxalosuccinate + NADPH + H+ (R01899, EC 1.1.1.42). Catalysed by isocitrate dehydrogenase: HFP51_04290. Then: Oxalosuccinate <=> 2-Oxoglutarate + CO2 (R00268, EC 1.1.1.42). Catalysed by isocitrate dehydrogenase: HFP51_04290. Alternatively: Isocitrate + NADP+ <=> 2-Oxoglutarate + CO2 + NADPH + H+ (R00267, EC 1.1.1.42). Catalysed by isocitrate dehydrogenase: HFP51_04290.
4) 2-Oxoglutarate + Enzyme N6-(lipoyl)lysine => [Dihydrolipoyllysine-residue succinyltransferase] S-succinyldihydrolipoyllysine. 2-Oxoglutarate + Thiamin diphosphate <=> 3-Carboxy-1-hydroxypropyl-ThPP + CO2 (R00621, EC 1.2.4.2). Catalysed by 2-oxoglutarate dehydrogenase E1 component: HFP51_08370. Then: 3-Carboxy-1-hydroxypropyl-ThPP + Enzyme N6-(lipoyl)lysine <=> [Dihydrolipoyllysine-residue succinyltransferase] S-succinyldihydrolipoyllysine + Thiamin diphosphate (R03316, EC 1.2.4.2). Catalysed by 2-oxoglutarate dehydrogenase E1 component: HFP51_08370. Alternatively: 2-Oxoglutarate + Enzyme N6-(lipoyl)lysine <=> [Dihydrolipoyllysine-residue succinyltransferase] S-succinyldihydrolipoyllysine + CO2 (R01700, EC 1.2.4.2). Catalysed by 2-oxoglutarate dehydrogenase E1 component: HFP51_08370.
5) [Dihydrolipoyllysine-residue succinyltransferase] S-succinyldihydrolipoyllysine => Succinyl-CoA + Enzyme N6-(dihydrolipoyl)lysine. Succinyl-CoA + Enzyme N6-(dihydrolipoyl)lysine <=> CoA + [Dihydrolipoyllysine-residue succinyltransferase] S-succinyldihydrolipoyllysine (R02570, EC 2.3.1.61). Catalysed by 2-oxoglutarate dehydrogenase E2 component (dihydrolipoamide succinyltransferase): odhB (HFP51_08365).
6) Enzyme N6-(dihydrolipoyl)lysine <=> Enzyme N6-(lipoyl)lysine. Enzyme N6-(dihydrolipoyl)lysine + NAD+ <=> Enzyme N6-(lipoyl)lysine + NADH + H+ (R07618, EC 1.8.1.4). Catalysed by dihydrolipoyl dehydrogenase: lpdA (HFP51_08355), lpdA (HFP51_14170).
- Alternative to steps 4-5: 2-Oxoglutarate <=> Succinyl-CoA. 2 Reduced ferredoxin + Succinyl-CoA + CO2 + 2 H+ <=> 2 Oxidized ferredoxin + 2-Oxoglutarate + CoA (R01197, EC 1.2.7.11, 1.2.7.3). Catalysed by 2-oxoglutarate/2-oxoacid ferredoxin oxidoreductase subunit alpha: HFP51_03655; 2-oxoglutarate/2-oxoacid ferredoxin oxidoreductase subunit beta: HFP51_03660.
7) Succinyl-CoA <=> Succinate. ATP + Succinate + CoA <=> ADP + Orthophosphate + Succinyl-CoA (R00405, EC 6.2.1.5). Catalysed by succinyl-CoA synthetase alpha subunit: sucD (HFP51_08375); succinyl-CoA synthetase beta subunit: sucC (HFP51_11880).
8) Succinate <=> Fumarate. Quinone + Succinate <=> Hydroquinone + Fumarate (R02164, EC 1.3.5.1). Catalysed by succinate dehydrogenase flavoprotein subunit: HFP51_08435; succinate dehydrogenase iron-sulfur subunit: HFP51_08400; succinate dehydrogenase cytochrome b subunit: sdhC (HFP51_08445); succinate dehydrogenase membrane anchor subunit: sdhD (HFP51_08440).
9) Fumarate <=> (S)-Malate. (S)-Malate <=> Fumarate + H2O (R01082, EC 4.2.1.2). Catalysed by fumarate hydratase, class II: fumC (HFP51_12005).
10) (S)-Malate <=> Oxaloacetate. (S)-Malate + NAD+ <=> Oxaloacetate + NADH + H+ (R00342, EC 1.1.1.37). Catalysed by malate dehydrogenase: mdh (HFP51_08380).

Reaction sequence 4 (genes listed for only part of it)
1) GTP <=> Formamidopyrimidine nucleoside triphosphate. GTP + H2O <=> Formamidopyrimidine nucleoside triphosphate (R00428, EC 3.5.4.16). Catalysed by GTP cyclohydrolase IA: folE (HFP51_02575).
2) Formamidopyrimidine nucleoside triphosphate <=> 2,5-Diaminopyrimidine nucleoside triphosphate. Formamidopyrimidine nucleoside triphosphate + H2O <=> 2,5-Diaminopyrimidine nucleoside triphosphate + Formate (R05046, EC 3.5.4.16). Catalysed by GTP cyclohydrolase IA: folE.
3) 2,5-Diaminopyrimidine nucleoside triphosphate <=> 2,5-Diamino-6-(5'-triphosphoryl-3',4'-trihydroxy-2'-oxopentyl)-amino-4-oxopyrimidine (R05048, EC 3.5.4.16). Catalysed by GTP cyclohydrolase IA: folE.
4) 2,5-Diamino-6-(5'-triphosphoryl-3',4'-trihydroxy-2'-oxopentyl)-amino-4-oxopyrimidine <=> 7,8-Dihydroneopterin 3'-triphosphate. 7,8-Dihydroneopterin 3'-triphosphate + H2O <=> 2,5-Diamino-6-(5'-triphosphoryl-3',4'-trihydroxy-2'-oxopentyl)-amino-4-oxopyrimidine (R04639, EC 3.5.4.16). Catalysed by GTP cyclohydrolase IA: folE.
5) 7,8-Dihydroneopterin 3'-triphosphate <=> Dihydroneopterin phosphate. Reaction R04638.
6) Dihydroneopterin phosphate <=> 7,8-Dihydroneopterin. Reaction R04621.
- Alternative to steps 5-6: 7,8-Dihydroneopterin 3'-triphosphate <=> 7,8-Dihydroneopterin. 7,8-Dihydroneopterin 3'-triphosphate + 3 H2O <=> 7,8-Dihydroneopterin + 3 Orthophosphate (R04620, EC 3.1.3.1). Catalysed by alkaline phosphatase D: HFP51_01530, HFP51_13850.
7) 7,8-Dihydroneopterin <=> 6-(Hydroxymethyl)-7,8-dihydropterin. 7,8-Dihydroneopterin <=> Glycolaldehyde + 6-(Hydroxymethyl)-7,8-dihydropterin (R03504, EC 4.1.2.25). Catalysed by 7,8-dihydroneopterin aldolase/epimerase/oxygenase: HFP51_01350.
8) 6-(Hydroxymethyl)-7,8-dihydropterin <=> 6-Hydroxymethyl-7,8-dihydropterin diphosphate. ATP + 6-(Hydroxymethyl)-7,8-dihydropterin <=> AMP + 6-Hydroxymethyl-7,8-dihydropterin diphosphate (R03503, EC 2.7.6.3). Catalysed by 2-amino-4-hydroxy-6-hydroxymethyldihydropteridine diphosphokinase: folK (HFP51_06010).
9) From the product of step 7: 6-(Hydroxymethyl)-7,8-dihydropterin <=> Dihydropteroate. 6-(Hydroxymethyl)-7,8-dihydropterin + 4-Aminobenzoate <=> Dihydropteroate + H2O (R03066, EC 2.5.1.15). Catalysed by dihydropteroate synthase: folP (HFP51_01790).
10) From the product of step 8: 6-Hydroxymethyl-7,8-dihydropterin diphosphate <=> Dihydropteroate. 6-Hydroxymethyl-7,8-dihydropterin diphosphate + 4-Aminobenzoate <=> Diphosphate + Dihydropteroate (R03067, EC 2.5.1.15). Catalysed by dihydropteroate synthase: folP.
11) Dihydropteroate <=> Dihydrofolate. ATP + Dihydropteroate + L-Glutamate <=> ADP + Orthophosphate + Dihydrofolate (R02237, EC 6.3.2.12, 6.3.2.17). Catalysed by dihydrofolate synthase / folylpolyglutamate synthase: HFP51_03775.
12) Dihydrofolate <=> Tetrahydrofolate. Tetrahydrofolate + NAD+ <=> Dihydrofolate + NADH + H+ (R00936, EC 1.5.1.3). Catalysed by dihydrofolate reductase: HFP51_00830. Alternatively: Tetrahydrofolate + NADP+ <=> Dihydrofolate + NADPH + H+ (R00939, EC 1.5.1.3). Catalysed by dihydrofolate reductase: HFP51_00830.

Reaction sequence 5
1) 5-Phospho-alpha-D-ribose 1-diphosphate + L-Glutamine <=> 5-Phosphoribosylamine. 5-Phosphoribosylamine + Diphosphate + L-Glutamate <=> L-Glutamine + 5-Phospho-alpha-D-ribose 1-diphosphate + H2O (R01072, EC 2.4.2.14). Catalysed by amidophosphoribosyltransferase: HFP51_03700.
2) 5-Phosphoribosylamine <=> 5'-Phosphoribosylglycinamide. ATP + 5-Phosphoribosylamine + Glycine <=> ADP + Orthophosphate + 5'-Phosphoribosylglycinamide (R04144, EC 6.3.4.13). Catalysed by phosphoribosylamine---glycine ligase: purD (HFP51_10485).
3) 5'-Phosphoribosylglycinamide <=> 5'-Phosphoribosyl-N-formylglycinamide. 10-Formyltetrahydrofolate + 5'-Phosphoribosylglycinamide <=> Tetrahydrofolate + 5'-Phosphoribosyl-N-formylglycinamide (R04325, EC 2.1.2.2). Catalysed by phosphoribosylglycinamide formyltransferase 1: HFP51_04165. Alternatively: Formate + ATP + 5'-Phosphoribosylglycinamide <=> ADP + Orthophosphate + 5'-Phosphoribosyl-N-formylglycinamide (R06974, EC 6.3.1.21). Catalysed by phosphoribosylglycinamide formyltransferase 2: purT (HFP51_14450).
4) 5'-Phosphoribosyl-N-formylglycinamide <=> 2-(Formamido)-N1-(5'-phosphoribosyl)acetamidine. ATP + 5'-Phosphoribosyl-N-formylglycinamide + L-Glutamine + H2O <=> ADP + Orthophosphate + 2-(Formamido)-N1-(5'-phosphoribosyl)acetamidine + L-Glutamate (R04463, EC 6.3.5.3). Catalysed by phosphoribosylformylglycinamidine synthase subunit PurS: purS (HFP51_01265); phosphoribosylformylglycinamidine synthase subunit PurQ / glutaminase: purQ (HFP51_01260); phosphoribosylformylglycinamidine synthase subunit PurL: purL (HFP51_14525).
5) 2-(Formamido)-N1-(5'-phosphoribosyl)acetamidine <=> Aminoimidazole ribotide. ATP + 2-(Formamido)-N1-(5'-phosphoribosyl)acetamidine <=> ADP + Orthophosphate + Aminoimidazole ribotide (R04208, EC 6.3.3.1). Catalysed by phosphoribosylformylglycinamidine cyclo-ligase: HFP51_04170.
6) Aminoimidazole ribotide <=> 5-Carboxyamino-1-(5-phospho-D-ribosyl)imidazole. ATP + Aminoimidazole ribotide + HCO3- <=> ADP + Orthophosphate + 5-Carboxyamino-1-(5-phospho-D-ribosyl)imidazole (R07404, EC 6.3.4.18). Catalysed by 5-(carboxyamino)imidazole ribonucleotide synthase: HFP51_10420.
7) 5-Carboxyamino-1-(5-phospho-D-ribosyl)imidazole <=> 1-(5-Phospho-D-ribosyl)-5-amino-4-imidazolecarboxylate (R07405, EC 5.4.99.18). Catalysed by 5-(carboxyamino)imidazole ribonucleotide mutase: purE (HFP51_10415).
8) 1-(5-Phospho-D-ribosyl)-5-amino-4-imidazolecarboxylate <=> 1-(5'-Phosphoribosyl)-5-amino-4-(N-succinocarboxamide)-imidazole. ATP + 1-(5-Phospho-D-ribosyl)-5-amino-4-imidazolecarboxylate + L-Aspartate <=> ADP + Orthophosphate + 1-(5'-Phosphoribosyl)-5-amino-4-(N-succinocarboxamide)-imidazole (R04591, EC 6.3.2.6). Catalysed by phosphoribosylaminoimidazole-succinocarboxamide synthase: HFP51_01270.
9) 1-(5'-Phosphoribosyl)-5-amino-4-(N-succinocarboxamide)-imidazole <=> 1-(5'-Phosphoribosyl)-5-amino-4-imidazolecarboxamide. 1-(5'-Phosphoribosyl)-5-amino-4-(N-succinocarboxamide)-imidazole <=> Fumarate + 1-(5'-Phosphoribosyl)-5-amino-4-imidazolecarboxamide (R04559, EC 4.3.2.2). Catalysed by adenylosuccinate lyase: HFP51_02335.
10) 1-(5'-Phosphoribosyl)-5-amino-4-imidazolecarboxamide <=> 1-(5'-Phosphoribosyl)-5-formamido-4-imidazolecarboxamide. 10-Formyltetrahydrofolate + 1-(5'-Phosphoribosyl)-5-amino-4-imidazolecarboxamide <=> Tetrahydrofolate + 1-(5'-Phosphoribosyl)-5-formamido-4-imidazolecarboxamide (R04560, EC 2.1.2.3). Catalysed by phosphoribosylaminoimidazolecarboxamide formyltransferase / IMP cyclohydrolase: purH (HFP51_11520).
11) 1-(5'-Phosphoribosyl)-5-formamido-4-imidazolecarboxamide <=> IMP. IMP + H2O <=> 1-(5'-Phosphoribosyl)-5-formamido-4-imidazolecarboxamide (R01127, EC 3.5.4.10). Catalysed by phosphoribosylaminoimidazolecarboxamide formyltransferase / IMP cyclohydrolase: purH.

Reaction sequence 6
1) Pyruvate <=> (S)-2-Acetolactate. (S)-2-Acetolactate + CO2 <=> 2 Pyruvate (R00226, EC 2.2.1.6). Catalysed by acetolactate synthase I/II/III large subunit: ilvB (HFP51_03055), HFP51_03420, HFP51_07065; acetolactate synthase I/III small subunit: ilvN (HFP51_03050).
2) (S)-2-Acetolactate <=> 3-Hydroxy-3-methyl-2-oxobutanoic acid (R05071, EC 1.1.1.86). Catalysed by ketol-acid reductoisomerase: ilvC (HFP51_03040).
3) 3-Hydroxy-3-methyl-2-oxobutanoic acid => (R)-2,3-Dihydroxy-3-methylbutanoate. (R)-2,3-Dihydroxy-3-methylbutanoate + NADP+ <=> 3-Hydroxy-3-methyl-2-oxobutanoic acid + NADPH + H+ (R04440, EC 1.1.1.86). Catalysed by ketol-acid reductoisomerase: ilvC.
- Alternative to steps 2-3: (S)-2-Acetolactate => (R)-2,3-Dihydroxy-3-methylbutanoate. (R)-2,3-Dihydroxy-3-methylbutanoate + NADP+ <=> (S)-2-Acetolactate + NADPH + H+ (R04439, EC 1.1.1.86). Catalysed by ketol-acid reductoisomerase: ilvC.
4) (R)-2,3-Dihydroxy-3-methylbutanoate <=> 3-Methyl-2-oxobutanoic acid. (R)-2,3-Dihydroxy-3-methylbutanoate <=> 3-Methyl-2-oxobutanoic acid + H2O (R04441, EC 4.2.1.9). Catalysed by dihydroxy-acid dehydratase: ilvD (HFP51_05265).
5) 3-Methyl-2-oxobutanoic acid <=> L-Valine. L-Valine + 2-Oxoglutarate <=> 3-Methyl-2-oxobutanoic acid + L-Glutamate (R01214, EC 2.6.1.42). Catalysed by branched-chain amino acid aminotransferase: HFP51_01690, HFP51_14190.
6) New starting compound: 2-Oxobutanoate <=> (S)-2-Aceto-2-hydroxybutanoate. Pyruvate + 2-Oxobutanoate <=> (S)-2-Aceto-2-hydroxybutanoate + CO2 (R08648, EC 2.2.1.6). Catalysed by acetolactate synthase I/II/III large subunit: ilvB, HFP51_03420, HFP51_07065; acetolactate synthase I/III small subunit: ilvN.
7) (S)-2-Aceto-2-hydroxybutanoate <=> (R)-3-Hydroxy-3-methyl-2-oxopentanoate (R05069, EC 1.1.1.86). Catalysed by ketol-acid reductoisomerase: ilvC.
8) (R)-3-Hydroxy-3-methyl-2-oxopentanoate => (R)-2,3-Dihydroxy-3-methylpentanoate. (R)-2,3-Dihydroxy-3-methylpentanoate + NADP+ <=> (R)-3-Hydroxy-3-methyl-2-oxopentanoate + NADPH + H+ (R05068, EC 1.1.1.86). Catalysed by ketol-acid reductoisomerase: ilvC.
9) (R)-2,3-Dihydroxy-3-methylpentanoate <=> (S)-3-Methyl-2-oxopentanoic acid. (R)-2,3-Dihydroxy-3-methylpentanoate <=> (S)-3-Methyl-2-oxopentanoic acid + H2O (R05070, EC 4.2.1.9). Catalysed by dihydroxy-acid dehydratase: ilvD.
10) (S)-3-Methyl-2-oxopentanoic acid <=> L-Isoleucine. L-Isoleucine + 2-Oxoglutarate <=> (S)-3-Methyl-2-oxopentanoic acid + L-Glutamate (R02199, EC 2.6.1.42). Catalysed by branched-chain amino acid aminotransferase: HFP51_01690, HFP51_14190.

Reaction sequence 7
1) 5-Phospho-alpha-D-ribose 1-diphosphate <=> 1-(5-Phospho-D-ribosyl)-ATP. 1-(5-Phospho-D-ribosyl)-ATP + Diphosphate <=> ATP + 5-Phospho-alpha-D-ribose 1-diphosphate (R01071, EC 2.4.2.17). Catalysed by ATP phosphoribosyltransferase: HFP51_09495; ATP phosphoribosyltransferase regulatory subunit: HFP51_07965.
2) 1-(5-Phospho-D-ribosyl)-ATP <=> Phosphoribosyl-AMP. 1-(5-Phospho-D-ribosyl)-ATP + H2O <=> Phosphoribosyl-AMP + Diphosphate (R04035, EC 3.6.1.31). Catalysed by phosphoribosyl-ATP pyrophosphohydrolase: HFP51_11965.
3) Phosphoribosyl-AMP <=> 5-(5-Phospho-D-ribosylaminoformimino)-1-(5-phosphoribosyl)-imidazole-4-carboxamide. Phosphoribosyl-AMP + H2O <=> 5-(5-Phospho-D-ribosylaminoformimino)-1-(5-phosphoribosyl)-imidazole-4-carboxamide (R04037, EC 3.5.4.19). Catalysed by phosphoribosyl-AMP cyclohydrolase: hisI (HFP51_03705).

Name of this pathway: Metabolic pathways - Parasphingopyxis sp. CP4
KEGG pathway parp01100
Class: Pathway map
